Fatty acid biosynthesis in Nocardia nova SH22a
Subsystem of KBase model GCF_000523235.1, a genome-scale metabolic model of Nocardia nova SH22a. It holds 35 reactions and 170 genes.
The model file names no subsystems; reactions are grouped by the subsystem or pathway that their identifiers have in BiGG, VMH, KEGG or MetaCyc, so a group may be only a fragment of its pathway.

1. Butyryl-[acyl-carrier protein]:malonyl-CoA C-acyltransferase(decarboxylating, oxoacyl- and enoyl-reducing and thioester-hydrolysing) (rxn05353_c0), EC 1.3.1.10
   NADPH + 2 H+ + But-2-enoyl-[acyl-carrier protein] => NADP + Butyryl-ACP  (cytosol)
   Genes: NONO_RS10145
   KEGG R04430

2. butyryl-[acyl-carrier protein]:malonyl-[acyl-carrier-protein] C-acyltransferase (decarboxylating) (rxn05346_c0), EC 2.3.1.179, 2.3.1.180, 2.3.1.41
   Butyryl-ACP + Malonyl-acyl-carrierprotein- => CO2 + 3-Oxohexanoyl-[acp] + ACP  (cytosol)
   Genes: NONO_RS35180 and NONO_RS05370 and NONO_RS03240 and NONO_RS06665 and NONO_RS09625 and NONO_RS09620 and NONO_RS36800 and NONO_RS10315 and NONO_RS35730 and NONO_RS19550 and NONO_RS20005
   KEGG R04952

3. (3R)-3-Hydroxyhexanoyl-[acyl-carrier-protein]:NADP+ oxidoreductase (rxn05337_c0), EC 1.1.1.100, 2.3.1.85, 2.3.1.86
   NADP + D-3-Hydroxyhexanoyl-[acp] <=> NADPH + 3-Oxohexanoyl-[acp]  (cytosol)
   Genes: NONO_RS18815 and NONO_RS18810 and NONO_RS20380 and NONO_RS16510 and NONO_RS02535 and NONO_RS19025 and NONO_RS20975 and NONO_RS29125 and NONO_RS10230 and NONO_RS01575 and NONO_RS17895 and NONO_RS13710 and NONO_RS17955 and NONO_RS13875 and NONO_RS25730 and NONO_RS13600 and NONO_RS17750 and NONO_RS05865 and NONO_RS10020 and NONO_RS13180 and NONO_RS25740 and NONO_RS24905 and NONO_RS09550 and NONO_RS07410 and NONO_RS21585 and NONO_RS21085 and NONO_RS21510 and NONO_RS20995 and NONO_RS21190 and NONO_RS13635 and NONO_RS21175 and NONO_RS18790 and NONO_RS13560 and NONO_RS17965 and NONO_RS21290 and NONO_RS21745 and NONO_RS20660 and NONO_RS20510 and NONO_RS11495 and NONO_RS16340 and NONO_RS13005 and NONO_RS20625 and NONO_RS16300 and NONO_RS13820 and NONO_RS18940 and NONO_RS20805 and NONO_RS25015 and NONO_RS21140 and NONO_RS13590 and NONO_RS26020 and NONO_RS14080 and NONO_RS14735 and NONO_RS17840 and NONO_RS16530 and NONO_RS13455 and NONO_RS19445 and NONO_RS20940 and NONO_RS36475 and NONO_RS37265 and NONO_RS24165 and NONO_RS29110 and NONO_RS21765 and NONO_RS18930
   KEGG R04953

4. [Acyl-carrier-protein] acetyltransferase (rxn05458_c0)
   CoA + H+ + hexadecanoyl-acp <=> Palmitoyl-CoA + ACP  (cytosol)
   Genes: NONO_RS07595 and NONO_RS07590 and NONO_RS03180 and NONO_RS38580 and NONO_RS37180 and NONO_RS03170 and NONO_RS38485 and NONO_RS37800 and NONO_RS10325 and NONO_RS04370 and NONO_RS38475 and NONO_RS07605 and NONO_RS38480

5. Malonyl-CoA:[acyl-carrier-protein] S-malonyltransferase (rxn05465_c0), EC 2.3.1.39, 2.3.1.85, 2.3.1.86
   H+ + Malonyl-CoA + ACP <=> CoA + Malonyl-acyl-carrierprotein-  (cytosol)
   Genes: NONO_RS07595 and NONO_RS07590 and NONO_RS03180 and NONO_RS38580 and NONO_RS37180 and NONO_RS03170 and NONO_RS38485 and NONO_RS37800 and NONO_RS10325 and NONO_RS04370 and NONO_RS38475 and NONO_RS07605 and NONO_RS38480
   KEGG R01626

6. hexanoyl-[acyl-carrier protein]:malonyl-[acyl-carrier-protein] C-acyltransferase (decarboxylating) (rxn05350_c0), EC 2.3.1.179, 2.3.1.180, 2.3.1.41
   H+ + Hexanoyl-ACP + Malonyl-acyl-carrierprotein- => CO2 + 3-oxooctanoyl-acp + ACP  (cytosol)
   Genes: NONO_RS35180 and NONO_RS05370 and NONO_RS03240 and NONO_RS06665 and NONO_RS09625 and NONO_RS09620 and NONO_RS36800 and NONO_RS10315 and NONO_RS35730 and NONO_RS19550 and NONO_RS20005
   KEGG R04957

7. (3R)-3-Hydroxyoctanoyl-[acyl-carrier-protein]:NADP+ oxidoreductase (rxn05341_c0), EC 1.1.1.100, 2.3.1.85, 2.3.1.86
   NADP + (R)-3-Hydroxyoctanoyl-[acyl-carrier protein] <=> NADPH + H+ + 3-oxooctanoyl-acp  (cytosol)
   Genes: NONO_RS18810 and NONO_RS16510 and NONO_RS20380 and NONO_RS18815 and NONO_RS02535 and NONO_RS05865 and NONO_RS19025 and NONO_RS20975 and NONO_RS29125 and NONO_RS01575 and NONO_RS17895 and NONO_RS13710 and NONO_RS17750 and NONO_RS13600 and NONO_RS17955 and NONO_RS10230 and NONO_RS13875 and NONO_RS13180 and NONO_RS24905 and NONO_RS25730 and NONO_RS21085 and NONO_RS20995 and NONO_RS07410 and NONO_RS09550 and NONO_RS21585 and NONO_RS25740 and NONO_RS21510 and NONO_RS21190 and NONO_RS13635 and NONO_RS18790 and NONO_RS21175 and NONO_RS13560 and NONO_RS21290 and NONO_RS17965 and NONO_RS21745 and NONO_RS20660 and NONO_RS20510 and NONO_RS11495 and NONO_RS13820 and NONO_RS16340 and NONO_RS13005 and NONO_RS20625 and NONO_RS16300 and NONO_RS18940 and NONO_RS20805 and NONO_RS25015 and NONO_RS21140 and NONO_RS26020 and NONO_RS13590 and NONO_RS14080 and NONO_RS14735 and NONO_RS17840 and NONO_RS16530 and NONO_RS19445 and NONO_RS13455 and NONO_RS20940 and NONO_RS36475 and NONO_RS37265 and NONO_RS10020 and NONO_RS24165 and NONO_RS29110 and NONO_RS21765 and NONO_RS18930
   KEGG R04536

8. acetyl-CoA:[acyl-carrier-protein] S-acetyltransferase (rxn05349_c0), EC 2.3.1.179, 2.3.1.180, 2.3.1.38
   Acetyl-CoA + ACP <=> CoA + Acetyl-ACP  (cytosol)
   Genes: NONO_RS35180 and NONO_RS05370 and NONO_RS03240 and NONO_RS06665 and NONO_RS09625 and NONO_RS09620 and NONO_RS36800 and NONO_RS10315 and NONO_RS35730 and NONO_RS19550 and NONO_RS20005
   KEGG R01624

9. Acyl-[acyl-carrier-protein]:malonyl-[acyl-carrier-protein] C-acyltransferase (decarboxylating) (rxn05347_c0), EC 2.3.1.179, 2.3.1.180, 2.3.1.41
   Malonyl-acyl-carrierprotein- + Acetyl-ACP => CO2 + Acetoacetyl-ACP + ACP  (cytosol)
   Genes: NONO_RS35180 and NONO_RS05370 and NONO_RS03240 and NONO_RS06665 and NONO_RS09620 and NONO_RS09625 and NONO_RS36800 and NONO_RS10315 and NONO_RS35730 and NONO_RS19550 and NONO_RS20005
   KEGG R04355

10. (3R)-3-Hydroxybutanoyl-[acyl-carrier protein]:NADP+ oxidoreductase (rxn05339_c0), EC 1.1.1.100, 2.3.1.85, 2.3.1.86
   NADP + (R)-3-Hydroxybutanoyl-[acyl-carrier protein] <=> NADPH + Acetoacetyl-ACP  (cytosol)
   Genes: NONO_RS18815 and NONO_RS16510 and NONO_RS20380 and NONO_RS18810 and NONO_RS02535 and NONO_RS19025 and NONO_RS20975 and NONO_RS29125 and NONO_RS10230 and NONO_RS01575 and NONO_RS17895 and NONO_RS13710 and NONO_RS17955 and NONO_RS17750 and NONO_RS13600 and NONO_RS25730 and NONO_RS13875 and NONO_RS13180 and NONO_RS24905 and NONO_RS05865 and NONO_RS10020 and NONO_RS25740 and NONO_RS09550 and NONO_RS20995 and NONO_RS21585 and NONO_RS21085 and NONO_RS21510 and NONO_RS07410 and NONO_RS21190 and NONO_RS13635 and NONO_RS21175 and NONO_RS18790 and NONO_RS13560 and NONO_RS17965 and NONO_RS21290 and NONO_RS21745 and NONO_RS20660 and NONO_RS20510 and NONO_RS11495 and NONO_RS13820 and NONO_RS13005 and NONO_RS20625 and NONO_RS16300 and NONO_RS16340 and NONO_RS18940 and NONO_RS20805 and NONO_RS25015 and NONO_RS21140 and NONO_RS26020 and NONO_RS13590 and NONO_RS14080 and NONO_RS14735 and NONO_RS17840 and NONO_RS19445 and NONO_RS13455 and NONO_RS16530 and NONO_RS20940 and NONO_RS36475 and NONO_RS37265 and NONO_RS24165 and NONO_RS29110 and NONO_RS21765 and NONO_RS18930
   KEGG R04533

11. Decanoyl-[acyl-carrier protein]:malonyl-[acyl-carrier-protein] C-acyltransferase (decarboxylating) (rxn05348_c0), EC 2.3.1.179, 2.3.1.180, 2.3.1.41
   Decanoyl-ACP + Malonyl-acyl-carrierprotein- => CO2 + 3-oxododecanoyl-acp + ACP  (cytosol)
   Genes: NONO_RS35180 and NONO_RS05370 and NONO_RS03240 and NONO_RS06665 and NONO_RS09625 and NONO_RS09620 and NONO_RS36800 and NONO_RS10315 and NONO_RS35730 and NONO_RS19550 and NONO_RS20005
   KEGG R04963

12. (3R)-3-Hydroxydodecanoyl-[acyl-carrier-protein]:NADP+ oxidoreductase (rxn05340_c0), EC 1.1.1.100, 2.3.1.85, 2.3.1.86
   NADP + D-3-Hydroxydodecanoyl-[acp] <=> NADPH + 3-oxododecanoyl-acp  (cytosol)
   Genes: NONO_RS18815 and NONO_RS16510 and NONO_RS20380 and NONO_RS18810 and NONO_RS02535 and NONO_RS19025 and NONO_RS20975 and NONO_RS29125 and NONO_RS10230 and NONO_RS01575 and NONO_RS17895 and NONO_RS13710 and NONO_RS17955 and NONO_RS17750 and NONO_RS13600 and NONO_RS25730 and NONO_RS13875 and NONO_RS13180 and NONO_RS24905 and NONO_RS05865 and NONO_RS10020 and NONO_RS25740 and NONO_RS09550 and NONO_RS20995 and NONO_RS21585 and NONO_RS21085 and NONO_RS21510 and NONO_RS07410 and NONO_RS21190 and NONO_RS13635 and NONO_RS21175 and NONO_RS18790 and NONO_RS13560 and NONO_RS17965 and NONO_RS21290 and NONO_RS21745 and NONO_RS20660 and NONO_RS20510 and NONO_RS11495 and NONO_RS13820 and NONO_RS13005 and NONO_RS20625 and NONO_RS16300 and NONO_RS16340 and NONO_RS18940 and NONO_RS20805 and NONO_RS25015 and NONO_RS21140 and NONO_RS26020 and NONO_RS13590 and NONO_RS14080 and NONO_RS14735 and NONO_RS17840 and NONO_RS19445 and NONO_RS13455 and NONO_RS16530 and NONO_RS20940 and NONO_RS36475 and NONO_RS37265 and NONO_RS24165 and NONO_RS29110 and NONO_RS21765 and NONO_RS18930
   KEGG R04964

13. dodecanoyl-[acyl-carrier-protein]:malonyl-[acyl-carrier-protein] C-acyltransferase (decarboxylating) (rxn05345_c0), EC 2.3.1.179, 2.3.1.180, 2.3.1.41
   Dodecanoyl-ACP + Malonyl-acyl-carrierprotein- => CO2 + 3-oxotetradecanoyl-acp + ACP  (cytosol)
   Genes: NONO_RS35180 and NONO_RS05370 and NONO_RS03240 and NONO_RS06665 and NONO_RS09625 and NONO_RS09620 and NONO_RS36800 and NONO_RS10315 and NONO_RS35730 and NONO_RS19550 and NONO_RS20005
   KEGG R04726

14. (3R)-3-Hydroxytetradecanoyl-[acyl-carrier-protein]:NADP+ oxidoreductase (rxn05342_c0), EC 1.1.1.100, 2.3.1.85, 2.3.1.86
   NADP + HMA <=> NADPH + 3-oxotetradecanoyl-acp  (cytosol)
   Genes: NONO_RS18815 and NONO_RS16510 and NONO_RS20380 and NONO_RS18810 and NONO_RS02535 and NONO_RS19025 and NONO_RS20975 and NONO_RS29125 and NONO_RS01575 and NONO_RS17895 and NONO_RS13710 and NONO_RS17750 and NONO_RS13600 and NONO_RS17955 and NONO_RS25730 and NONO_RS13875 and NONO_RS13180 and NONO_RS24905 and NONO_RS05865 and NONO_RS25740 and NONO_RS20995 and NONO_RS09550 and NONO_RS10230 and NONO_RS21585 and NONO_RS21085 and NONO_RS21510 and NONO_RS07410 and NONO_RS21190 and NONO_RS13635 and NONO_RS21175 and NONO_RS18790 and NONO_RS13560 and NONO_RS17965 and NONO_RS21290 and NONO_RS21745 and NONO_RS20660 and NONO_RS20510 and NONO_RS11495 and NONO_RS13820 and NONO_RS13005 and NONO_RS20625 and NONO_RS16300 and NONO_RS16340 and NONO_RS18940 and NONO_RS20805 and NONO_RS25015 and NONO_RS21140 and NONO_RS26020 and NONO_RS13590 and NONO_RS14080 and NONO_RS14735 and NONO_RS17840 and NONO_RS19445 and NONO_RS13455 and NONO_RS16530 and NONO_RS20940 and NONO_RS24165 and NONO_RS36475 and NONO_RS37265 and NONO_RS10020 and NONO_RS29110 and NONO_RS21765 and NONO_RS18930
   KEGG R04566

15. Tetradecanoyl-[acyl-carrier protein]:malonyl-[acyl-carrier-protein] C-acyltransferase (decarboxylating) (rxn05344_c0), EC 2.3.1.179, 2.3.1.180, 2.3.1.41
   Myristoyl-ACP + Malonyl-acyl-carrierprotein- => CO2 + 3-oxohexadecanoyl-acp + ACP  (cytosol)
   Genes: NONO_RS35180 and NONO_RS05370 and NONO_RS03240 and NONO_RS06665 and NONO_RS09625 and NONO_RS09620 and NONO_RS36800 and NONO_RS10315 and NONO_RS35730 and NONO_RS19550 and NONO_RS20005
   KEGG R04968

16. (3R)-3-Hydroxypalmitoyl-[acyl-carrier-protein]:NADP+ oxidoreductase (rxn05336_c0), EC 1.1.1.100, 2.3.1.85, 2.3.1.86
   NADP + R-3-hydroxypalmitoyl-acyl-carrierprotein- <=> NADPH + 3-oxohexadecanoyl-acp  (cytosol)
   Genes: NONO_RS18815 and NONO_RS18810 and NONO_RS20380 and NONO_RS16510 and NONO_RS02535 and NONO_RS19025 and NONO_RS20975 and NONO_RS29125 and NONO_RS10230 and NONO_RS01575 and NONO_RS17895 and NONO_RS13710 and NONO_RS17955 and NONO_RS13875 and NONO_RS25730 and NONO_RS17750 and NONO_RS13600 and NONO_RS05865 and NONO_RS13180 and NONO_RS24905 and NONO_RS25740 and NONO_RS07410 and NONO_RS09550 and NONO_RS21085 and NONO_RS21585 and NONO_RS20995 and NONO_RS21510 and NONO_RS21190 and NONO_RS13635 and NONO_RS21175 and NONO_RS18790 and NONO_RS13560 and NONO_RS17965 and NONO_RS21290 and NONO_RS21745 and NONO_RS20660 and NONO_RS20510 and NONO_RS11495 and NONO_RS16340 and NONO_RS13005 and NONO_RS20625 and NONO_RS16300 and NONO_RS13820 and NONO_RS18940 and NONO_RS20805 and NONO_RS25015 and NONO_RS21140 and NONO_RS13590 and NONO_RS26020 and NONO_RS14080 and NONO_RS14735 and NONO_RS17840 and NONO_RS16530 and NONO_RS13455 and NONO_RS19445 and NONO_RS20940 and NONO_RS24165 and NONO_RS36475 and NONO_RS37265 and NONO_RS10020 and NONO_RS29110 and NONO_RS21765 and NONO_RS18930
   KEGG R04543

17. Octanoyl-[acyl-carrier protein]:malonyl-[acyl-carrier-protein] C-acyltransferase (decarboxylating) (rxn05343_c0), EC 2.3.1.179, 2.3.1.180, 2.3.1.41
   Octanoyl-ACP + Malonyl-acyl-carrierprotein- => CO2 + 3-oxodecanoyl-acp + ACP  (cytosol)
   Genes: NONO_RS35180 and NONO_RS05370 and NONO_RS03240 and NONO_RS06665 and NONO_RS09620 and NONO_RS09625 and NONO_RS36800 and NONO_RS10315 and NONO_RS35730 and NONO_RS19550 and NONO_RS20005
   KEGG R04960

18. (3R)-3-Hydroxydecanoyl-[acyl-carrier-protein]:NADP+ oxidoreductase (rxn05338_c0), EC 1.1.1.100, 2.3.1.85, 2.3.1.86
   NADP + (R)-3-Hydroxydecanoyl-[acyl-carrier protein] <=> NADPH + H+ + 3-oxodecanoyl-acp  (cytosol)
   Genes: NONO_RS18810 and NONO_RS16510 and NONO_RS20380 and NONO_RS18815 and NONO_RS25730 and NONO_RS02535 and NONO_RS19025 and NONO_RS20975 and NONO_RS29125 and NONO_RS01575 and NONO_RS17895 and NONO_RS13710 and NONO_RS17955 and NONO_RS17750 and NONO_RS13600 and NONO_RS10230 and NONO_RS13875 and NONO_RS13180 and NONO_RS24905 and NONO_RS05865 and NONO_RS21085 and NONO_RS20995 and NONO_RS07410 and NONO_RS09550 and NONO_RS21585 and NONO_RS25740 and NONO_RS21510 and NONO_RS21190 and NONO_RS13635 and NONO_RS18790 and NONO_RS21175 and NONO_RS13560 and NONO_RS21290 and NONO_RS17965 and NONO_RS21745 and NONO_RS20660 and NONO_RS20510 and NONO_RS11495 and NONO_RS13820 and NONO_RS16340 and NONO_RS13005 and NONO_RS20625 and NONO_RS16300 and NONO_RS18940 and NONO_RS20805 and NONO_RS25015 and NONO_RS21140 and NONO_RS26020 and NONO_RS13590 and NONO_RS14080 and NONO_RS14735 and NONO_RS17840 and NONO_RS16530 and NONO_RS19445 and NONO_RS13455 and NONO_RS20940 and NONO_RS36475 and NONO_RS37265 and NONO_RS10020 and NONO_RS24165 and NONO_RS29110 and NONO_RS21765 and NONO_RS18930
   KEGG R04534

19. biotin-carboxyl-carrier-protein:carbon-dioxide ligase (ADP-forming) (rxn06672_c0), EC 6.3.4.14
   ATP + H2CO3 + Holo-[carboxylase] <=> ADP + Phosphate + H+ + Carboxybiotin-carboxyl-carrier protein  (cytosol)
   Genes: NONO_RS05710 and NONO_RS05320 and NONO_RS24920 and NONO_RS19835
   KEGG R04385

20. Dodecanoyl-[acyl-carrier protein]:malonyl-CoA C-acyltransferase(decarboxylating, oxoacyl- and enoyl-reducing) (rxn05324_c0), EC 1.3.1.9, 2.3.1.86
   NADH + 2 H+ + (2E)-Dodecenoyl-[acp] => NAD + Dodecanoyl-ACP  (cytosol)
   Genes: NONO_RS20375
   KEGG R04724

21. Tetradecanoyl-[acyl-carrier protein]:malonyl-CoA C-acyltransferase(decarboxylating, oxoacyl- and enoyl-reducing and thioester-hydrolysing) (rxn05351_c0), EC 1.3.1.10, 2.3.1.85
   NADPH + 2 H+ + (2E)-Tetradecenoyl-[acp] => NADP + Myristoyl-ACP  (cytosol)
   Genes: NONO_RS10145
   KEGG R04967

22. Decanoyl-[acyl-carrier protein]:malonyl-CoA C-acyltransferase(decarboxylating, oxoacyl- and enoyl-reducing) (rxn05327_c0), EC 1.3.1.9, 2.3.1.86
   NADH + 2 H+ + (2E)-Decenoyl-[acp] => NAD + Decanoyl-ACP  (cytosol)
   Genes: NONO_RS20375
   KEGG R04961

23. Decanoyl-[acyl-carrier protein]:malonyl-CoA C-acyltransferase(decarboxylating, oxoacyl- and enoyl-reducing and thioester-hydrolysing) (rxn05356_c0), EC 1.3.1.10, 2.3.1.85
   NADPH + 2 H+ + (2E)-Decenoyl-[acp] => NADP + Decanoyl-ACP  (cytosol)
   Genes: NONO_RS10145
   KEGG R04962

24. Butyryl-[acyl-carrier protein]:malonyl-CoA C-acyltransferase(decarboxylating, oxoacyl- and enoyl-reducing) (rxn05322_c0), EC 1.3.1.9, 2.3.1.86
   NADH + 2 H+ + But-2-enoyl-[acyl-carrier protein] => NAD + Butyryl-ACP  (cytosol)
   Genes: NONO_RS20375
   KEGG R04429

25. rxn07579 (rxn07579_c0), EC 1.3.1.-, 1.3.1.9
   NADH + H+ + (2E)-Octadecenoyl-[acp] <=> NAD + Stearoyl-[acyl-carrier protein]  (cytosol)
   Genes: NONO_RS20375
   KEGG R07765

26. fatty-acid--CoA ligase (hexadecenoate), peroxisomal (rxn09450_c0)
   ATP + CoA + hexadecenoate => PPi + AMP + Hexadecenoyl-CoA  (cytosol)
   Genes: NONO_RS26495 and NONO_RS21685 and NONO_RS20965 and NONO_RS31735 and NONO_RS20605 and NONO_RS37185 and NONO_RS24985 and NONO_RS16320 and NONO_RS16590 and NONO_RS36580 and NONO_RS13050 and NONO_RS31500 and NONO_RS29100 and NONO_RS06765 and NONO_RS05340 and NONO_RS16575 and NONO_RS26115 and NONO_RS18935 and NONO_RS31765 and NONO_RS14375 and NONO_RS19180 and NONO_RS02665 and NONO_RS04015 and NONO_RS16275 and NONO_RS17910 and NONO_RS16280 and NONO_RS09050 and NONO_RS16245 and NONO_RS08220 and NONO_RS03345 and NONO_RS16550 and NONO_RS20615 and NONO_RS13170 and NONO_RS25545 and NONO_RS37165 and NONO_RS13585 and NONO_RS25060 and NONO_RS25000 and NONO_RS18760 and NONO_RS23070 and NONO_RS07135 and NONO_RS14300 and NONO_RS13965 and NONO_RS21080 and NONO_RS03175 and NONO_RS07085 and NONO_RS15750 and NONO_RS19035 and NONO_RS13485 and NONO_RS13535 and NONO_RS23460 and NONO_RS17880 and NONO_RS01705 and NONO_RS21440 and NONO_RS08555 and NONO_RS18480 and NONO_RS18905 and NONO_RS38075 and NONO_RS10220 and NONO_RS17630 and NONO_RS17460 and NONO_RS25725 and NONO_RS31415 and NONO_RS12545 and NONO_RS16545 and NONO_RS19005 and NONO_RS18990 and NONO_RS24930 and NONO_RS24870 and NONO_RS13540 and NONO_RS23675 and NONO_RS24955 and NONO_RS03290 and NONO_RS08215 and NONO_RS13460 and NONO_RS13020 and NONO_RS02525

27. Hexanoyl-[acyl-carrier protein]:oxoacyl- and enoyl-reducing and thioester-hydrolysing) (rxn05357_c0), EC 1.3.1.10, 1.3.1.39, 2.3.1.85
   NADPH + H+ + (2E)-Hexenoyl-[acp] => NADP + Hexanoyl-ACP  (cytosol)
   Genes: NONO_RS10145
   KEGG R04956

28. Octanoyl-[acyl-carrier protein]:malonyl-CoA C-acyltransferase(decarboxylating, oxoacyl- and enoyl-reducing) (rxn05325_c0), EC 1.3.1.9, 2.3.1.86
   NADH + H+ + (2E)-Octenoyl-[acp] => NAD + Octanoyl-ACP  (cytosol)
   Genes: NONO_RS20375
   KEGG R04958

29. Palmitate:CoA ligase (AMP-forming) (rxn00947_c0), EC 6.2.1.3
   ATP + CoA + Palmitate => PPi + AMP + H+ + Palmitoyl-CoA  (cytosol)
   Genes: NONO_RS26495 and NONO_RS21685 and NONO_RS20965 and NONO_RS20605 and NONO_RS31735 and NONO_RS24985 and NONO_RS16320 and NONO_RS37185 and NONO_RS16590 and NONO_RS36580 and NONO_RS13050 and NONO_RS31500 and NONO_RS29100 and NONO_RS06765 and NONO_RS24955 and NONO_RS05340 and NONO_RS16575 and NONO_RS26115 and NONO_RS18935 and NONO_RS31765 and NONO_RS14375 and NONO_RS19180 and NONO_RS02665 and NONO_RS04015 and NONO_RS16275 and NONO_RS17910 and NONO_RS16280 and NONO_RS03345 and NONO_RS16245 and NONO_RS08220 and NONO_RS09050 and NONO_RS16550 and NONO_RS20615 and NONO_RS13170 and NONO_RS25545 and NONO_RS37165 and NONO_RS13585 and NONO_RS25000 and NONO_RS18760 and NONO_RS23070 and NONO_RS07135 and NONO_RS14300 and NONO_RS13965 and NONO_RS15750 and NONO_RS21080 and NONO_RS07085 and NONO_RS03175 and NONO_RS13485 and NONO_RS19035 and NONO_RS13535 and NONO_RS23460 and NONO_RS17880 and NONO_RS01705 and NONO_RS21440 and NONO_RS08555 and NONO_RS18905 and NONO_RS18480 and NONO_RS38075 and NONO_RS10220 and NONO_RS17630 and NONO_RS17460 and NONO_RS25725 and NONO_RS31415 and NONO_RS12545 and NONO_RS16545 and NONO_RS24930 and NONO_RS18990 and NONO_RS19005 and NONO_RS24870 and NONO_RS13540 and NONO_RS23675 and NONO_RS25060 and NONO_RS03290 and NONO_RS08215 and NONO_RS13460 and NONO_RS13020 and NONO_RS02525
   KEGG R01280

30. Hexadecanoyl-[acyl-carrier protein:malonyl-CoA C-acyltransferase(decarboxylating, oxoacyl- and enoyl-reducing and thioester-hydrolysing) (rxn05354_c0), EC 1.3.1.10, 2.3.1.85
   NADPH + H+ + (2E)-Hexadecenoyl-[acp] => NADP + hexadecanoyl-acp  (cytosol)
   Genes: NONO_RS10145
   KEGG R04970

31. Dodecanoyl-[acyl-carrier protein]: malonyl-CoA C-acyltransferase(decarboxylating, oxoacyl- and enoyl-reducing and thioester-hydrolysing) (rxn05355_c0), EC 1.3.1.10, 1.3.1.39, 2.3.1.85
   NADPH + 2 H+ + (2E)-Dodecenoyl-[acp] => NADP + Dodecanoyl-ACP  (cytosol)
   Genes: NONO_RS10145
   KEGG R04725

32. Hexadecanoyl-[acyl-carrier protein]:malonyl-CoA C-acyltransferase(decarboxylating, oxoacyl- and enoyl-reducing) (rxn05328_c0), EC 1.3.1.9, 2.3.1.86
   NADH + H+ + (2E)-Hexadecenoyl-[acp] => NAD + hexadecanoyl-acp  (cytosol)
   Genes: NONO_RS20375
   KEGG R04969

33. Tetradecanoyl-[acyl-carrier protein]:malonyl-CoA C-acyltransferase(decarboxylating, oxoacyl- and enoyl-reducing) (rxn05323_c0), EC 1.3.1.9, 2.3.1.86
   NADH + 2 H+ + (2E)-Tetradecenoyl-[acp] => NAD + Myristoyl-ACP  (cytosol)
   Genes: NONO_RS20375
   KEGG R04966

34. Octanoyl-[acyl-carrier protein]:malonyl-CoA C-acyltransferase(decarboxylating, oxoacyl- and enoyl-reducing and thioester-hydrolysing) (rxn05352_c0), EC 1.3.1.10, 1.3.1.39, 2.3.1.85
   NADPH + H+ + (2E)-Octenoyl-[acp] => NADP + Octanoyl-ACP  (cytosol)
   Genes: NONO_RS10145
   KEGG R04959

35. Hexanoyl-[acyl-carrier protein]:malonyl-CoA C-acyltransferase(decarboxylating, oxoacyl- and enoyl-reducing) (rxn05326_c0), EC 1.3.1.9, 2.3.1.86
   NADH + H+ + (2E)-Hexenoyl-[acp] => NAD + Hexanoyl-ACP  (cytosol)
   Genes: NONO_RS20375
   KEGG R04955